One subsystem of Path2Models BMID000000140215, a genome-scale metabolic model of Streptococcus equi subsp. equi (strain 4047): 12 reactions and 10 genes.
The model assigns no subsystems; reactions are grouped by the KEGG pathway of their KEGG reaction, so a group may be only a fragment of its pathway. Arrows are two-way because the pipeline did not curate directions.

1. L-Valine:2-oxoglutarate aminotransferase, EC 2.6.1.42, 2.6.1.6
   3-methyl-2-oxobutanoate + L-glutamate <=> L-valine zwitterion + 2-oxoglutarate  (intracellular)
   Genes: SEQ_1337 or SEQ_0458
   KEGG R01214

2. ATP:dephospho-CoA 3'-phosphotransferase, EC 2.7.1.24
   H(+) + CoA + ADP <=> ATP + 3'-dephospho-CoA(2-)  (intracellular)
   Genes: SEQ_1609
   KEGG R00130

3. ATP:pantetheine-4'-phosphate adenylyltransferase, EC 2.7.7.3
   H(+) + ATP + D-pantetheine 4'-phosphate <=> diphosphate(3-) + 3'-dephospho-CoA(2-)  (intracellular)
   Genes: SEQ_0605
   KEGG R03035

4. Dephospho-CoA nucleotidohydrolase, EC 3.6.1.9
   H2O + 3'-dephospho-CoA(2-) <=> 2 H(+) + AMP + D-pantetheine 4'-phosphate  (intracellular)
   Genes: SEQ_0605
   KEGG R03036

5. ATP:pantothenate 4'-phosphotransferase, EC 2.7.1.33, 2.7.1.34
   H(+) + D-pantetheine 4'-phosphate + ADP <=> pantetheine + ATP  (intracellular)
   Genes: SEQ_1056
   KEGG R02971

6. N-[(R)-4'-Phosphopantothenoyl]-L-cysteine carboxy-lyase, EC 4.1.1.36
   H(+) + N-[(R)-4-phosphonatopantothenoyl]-L-cysteinate <=> CO(2) + D-pantetheine 4'-phosphate  (intracellular)
   Genes: SEQ_1073
   KEGG R03269

7. (R)-4'-Phosphopantothenate:L-cysteine ligase, EC 6.3.2.5
   H(+) + diphosphate(3-) + AMP + N-[(R)-4-phosphonatopantothenoyl]-L-cysteinate <=> ATP + (R)-4'-phosphopantothenate + L-cysteine zwitterion  (intracellular)
   Genes: SEQ_1074
   KEGG R04230

8. (R)-4'-Phosphopantothenate:L-cysteine ligase, EC 6.3.2.5
   (R)-4'-phosphopantothenate + L-cysteine zwitterion + CTP(3-) <=> H(+) + diphosphate(3-) + CMP + N-[(R)-4-phosphonatopantothenoyl]-L-cysteinate  (intracellular)
   Genes: SEQ_1074
   KEGG R04231

9. ATP:pantothenate 4'-phosphotransferase, EC 2.7.1.33
   H(+) + N-[(R)-4-phosphonatopantothenoyl]-L-cysteinate + ADP <=> ATP + N-[(R)-pantothenoyl]-L-cysteinate  (intracellular)
   Genes: SEQ_1056
   KEGG R04391

10. ATP:pantothenate 4'-phosphotransferase, EC 2.7.1.33
   H(+) + (R)-4'-phosphopantothenate + ADP <=> ATP + (R)-pantothenate  (intracellular)
   Genes: SEQ_1056
   KEGG R03018

11. CoA:apo-[acyl-carrier-protein] pantetheinephosphotransferase, EC 2.7.8.-, 2.7.8.7
   CoA + apo-[acyl-carrier protein] <=> adenosine 3',5'-bisphosphate + holo-[acyl-carrier protein]  (intracellular)
   Genes: SEQ_0436 or SEQ_1244
   KEGG R01625

12. (R)-Pantoate:NADP+ 2-oxidoreductase, EC 1.1.1.169
   H(+) + NADPH + 2-dehydropantoate <=> NADP(+) + (R)-pantoate  (intracellular)
   Genes: SEQ_1302
   KEGG R02472

Genes: SEQ_1337, SEQ_0458, SEQ_1609, SEQ_0436, SEQ_1244, SEQ_1056, SEQ_1073, SEQ_1074, SEQ_1302, SEQ_0605

Subsystem: Pantothenate and CoA biosynthesis